One subsystem of Lactobacillus agilis strain UMNLA4 (Tjmoutinho/Lactobacillus), a genome-scale metabolic model of Ligilactobacillus agilis: 14 reactions and 1 gene.
The model file names no subsystems; reactions are grouped by the subsystem or pathway that their identifiers have in BiGG, VMH, KEGG or MetaCyc, so a group may be only a fragment of its pathway.

- ATP + L-Glutamate + tRNA-Glu -> PPi + AMP + H+ + L-Glutamyl-tRNA-Glu in the cytosol. L-Glutamate:tRNA(Glu) ligase (AMP-forming) (EC 6.1.1.17, 6.1.1.24), encoded by 1601_._18_._peg_._1463.
- ATP + H+ + Cobinamide -> Triphosphate + Adenosyl cobinamide in the cytosol. ATP:cobinamide Cobeta-adenosyltransferase (EC 2.5.1.17), no gene assigned.
- ATP + Adenosyl cobinamide -> ADP + H+ + Adenosyl cobinamide phosphate in the cytosol. Adenosyl cobinamide kinase (EC 2.7.1.156), no gene assigned.
- GTP + Adenosyl cobinamide phosphate -> PPi + H+ + Adenosylcobinamide-GDP in the cytosol. Adenosyl cobinamide phosphate guanyltransferase (EC 2.7.7.62), no gene assigned.
- alpha-Ribazole + Adenosylcobinamide-GDP -> H+ + GMP + Calomide in the cytosol. Adenosylcobalamin 5'-phosphate synthase (EC 2.7.8.26), no gene assigned.
- Heme + 2 H+ -> Protoporphyrin + Fe2+ in the cytosol. protoheme ferro-lyase (protoporphyrin-forming) (EC 4.99.1.1), no gene assigned.
- 6 H2O + 2 Protoporphyrin -> 3 O2 + 2 ProtoporphyrinogenIX in the cytosol. Protoporphyrinogen-IX:oxygen oxidoreductase (EC 1.3.3.4), no gene assigned.
- 2 H2O + 2 CO2 + ProtoporphyrinogenIX -> O2 + 2 H+ + CoproporphyrinogenIII in the cytosol. Coproporphyrinogen:oxygen oxidoreductase(decarboxylating) (EC 1.3.3.3), no gene assigned.
- 4 CO2 + CoproporphyrinogenIII -> 4 H+ + UroporphyrinogenIII in the cytosol. Uroporphyrinogen-III carboxy-lyase (EC 4.1.1.37), no gene assigned.
- 2 S-Adenosyl-L-methionine + UroporphyrinogenIII -> 2 S-Adenosyl-homocysteine + H+ + Precorrin 2 in the cytosol. S-Adenosyl-L-methionine:uroporphyrin-III C-methyltransferase (EC 2.1.1.107), no gene assigned.
- NAD + Precorrin 2 -> NADH + 2 H+ + Sirohydrochlorin in the cytosol. S-Adenosyl-L-methionine:uroporphyrin-III C-methyltransferase (EC 1.3.1.76), no gene assigned.
- Sirohydrochlorin + Fe2+ -> 2 H+ + Siroheme in the cytosol. S-Adenosyl-L-methionine:uroporphyrin-III C-methyltransferase (EC 4.99.1.4), no gene assigned.
- Nicotinate ribonucleotide + Dimethylbenzimidazole -> H+ + Niacin + alpha-Ribazole 5'-phosphate in the cytosol. Nicotinate-nucleotide:dimethylbenzimidazole phospho-D-ribosyltransferase (EC 2.4.2.21), no gene assigned.
- H2O + alpha-Ribazole 5'-phosphate -> Phosphate + alpha-Ribazole in the cytosol. alpha-ribazole 5-phosphate phosphatase (EC 3.1.3.73), no gene assigned.

Subsystem: Porphyrin and chlorophyll metabolism